Phenylobacterium-zucineum (paromita98/RECONSTRUCTION-OF-GENOME-SCALE-METABOLIC-MODEL): (R)-cysteate degradation
Organism: Phenylobacterium zucineum
7 reactions and 2 genes.

1. L-Aspartate:2-oxoglutarate aminotransferase, EC 2.6.1.1
   2-Oxoglutarate + L-Aspartate ⇌ L-Glutamate + Oxaloacetate  (cytosol)
   Genes: NC_011144_1_2597668_2598834
   KEGG R00355; MetaNetX MNXR96079

2. L-Phenylalanine:2-oxoglutarate aminotransferase, EC 2.6.1.1, 2.6.1.57, 2.6.1.27
   2-Oxoglutarate + L-Phenylalanine ⇌ L-Glutamate + Phenylpyruvate  (cytosol)
   Genes: NC_011144_1_1853966_1852809 or NC_011144_1_2597668_2598834
   MetaNetX MNXR102631

3. L-Tyrosine:2-oxoglutarate aminotransferase, EC 2.6.1.1
   2-Oxoglutarate + L-Tyrosine ⇌ L-Glutamate + p-hydroxyphenylpyruvate  (cytosol)
   Genes: NC_011144_1_1853966_1852809 or NC_011144_1_2597668_2598834
   KEGG R00734; MetaNetX MNXR105000

4. L-Cysteine:2-oxoglutarate aminotransferase, EC 2.6.1.1
   2-Oxoglutarate + L-Cysteine ⇌ L-Glutamate + Mercaptopyruvate  (cytosol)
   Genes: NC_011144_1_2597668_2598834
   KEGG R00895, R00896; MetaNetX MNXR96990

5. L-Cysteate:2-oxoglutarate aminotransferase, EC 2.6.1.1
   2-Oxoglutarate + L-Cysteate ⇌ L-Glutamate + 3-Sulfopyruvate  (cytosol)
   Genes: NC_011144_1_2597668_2598834
   KEGG R02433; MetaNetX MNXR95161

6. 3-Sulfino-L-alanine:2-oxoglutarate aminotransferase, EC 2.6.1.1
   2-Oxoglutarate + 3-Sulfinoalanine ⇌ L-Glutamate + 3-Sulfinopyruvate  (cytosol)
   Genes: NC_011144_1_2597668_2598834
   KEGG R02619; MetaNetX MNXR107620

7. L-erythro-4-Hydroxyglutamate:2-oxoglutarate aminotransferase, EC 2.6.1.1
   2-Oxoglutarate + (2S,4R)-2-amino-4-hydroxypentanedioate ⇌ L-Glutamate + (2R)-2-hydroxy-4-oxopentanedioate  (cytosol)
   Genes: NC_011144_1_2597668_2598834

Genes: NC_011144_1_2597668_2598834, NC_011144_1_1853966_1852809